yeast801 (daiki-ida/FastKnock): Starch and sucrose metabolism
Organism: Saccharomyces cerevisiae S288C
19 reactions and 36 genes.

1. alpha,alpha-trehalase, EC 3.2.1.28
   H2O + trehalose → 2 D-glucose  (vacuole)
   Genes: ATH1

2. alpha-glucosidase, EC 3.2.1.10, 3.2.1.20
   H2O + maltose → 2 D-glucose  (cytoplasm)
   Genes: MAL32 or IMA1 or MAL12 or IMA3 or IMA5 or IMA4

3. hexokinase (D-glucose:ATP), EC 2.7.1.1, 2.7.1.2
   ATP + D-glucose → ADP + D-glucose 6-phosphate + H+  (cytoplasm)
   Genes: GLK1 or HXK1 or HXK2
   Evidence: PMID 6394965

4. alpha,alpha-trehalose-phosphate synthase (UDP-forming), EC 2.4.1.15, 3.1.3.12
   D-glucose 6-phosphate + UDP-D-glucose → alpha,alpha-trehalose 6-phosphate + H+ + UDP  (cytoplasm)
   Genes: (TPS1 and TPS2 and TSL1) or (TPS1 and TPS2 and TPS3)
   Evidence: PMID 21623372

5. trehalose-phosphatase, EC 2.4.1.15, 3.1.3.12
   alpha,alpha-trehalose 6-phosphate + H2O → phosphate + trehalose  (cytoplasm)
   Genes: (TPS1 and TPS2 and TSL1) or (TPS1 and TPS2 and TPS3)
   Evidence: PMID 21623372

6. alpha,alpha-trehalase, EC 3.2.1.28
   H2O + trehalose → 2 D-glucose  (cytoplasm)
   Genes: NTH1
   Evidence: PMID 8764988

7. glucose-6-phosphate isomerase, EC 5.3.1.9
   D-glucose 6-phosphate ⇌ D-fructose 6-phosphate  (cytoplasm)
   Genes: PGI1
   Evidence: PMID 8435847

8. phosphoglucomutase, EC 5.4.2.2
   D-glucose 6-phosphate ⇌ D-glucose 1-phosphate  (cytoplasm)
   Genes: PGM2 or PGM1
   Evidence: PMID 18042468, 8119301

9. UTP-glucose-1-phosphate uridylyltransferase, EC 2.7.7.9
   D-glucose 1-phosphate + H+ + UTP ⇌ diphosphate + UDP-D-glucose  (cytoplasm)
   Genes: UGP1
   Evidence: PMID 7588797

10. 1,3-beta-glucan synthase, EC 2.4.1.34
   UDP-D-glucose [cytoplasm] → (1->3)-beta-D-glucan [cell envelope] + H+ [cytoplasm] + UDP [cytoplasm]
   Genes: GSC2 or (FKS1 and ELO2)
   Evidence: PMID 7649185

11. glycogen (starch) synthase, EC 2.4.1.11, 2.4.1.186
   H2O + UDP-D-glucose → glycogen + H+ + UDP  (cytoplasm)
   Genes: (GSY1 and GLG2) or (GSY1 and GLG1) or (GLG2 and GSY2) or (GLG1 and GSY2)
   Evidence: PMID 8900126

12. glucan 1,4-alpha-glucosidase, EC 2.4.1.25, 3.2.1.33
   glycogen + H2O → D-glucose  (cytoplasm)
   Genes: GDB1
   Evidence: PMID 11094287

13. glycogen phosphorylase, EC 2.4.1.1
   glycogen + phosphate → D-glucose 1-phosphate  (cytoplasm)
   Genes: GPH1

14. exo-1,3-beta-glucan glucohydrase, EC 3.2.1.58, 3.2.1.6
   (1->3)-beta-D-glucan + H2O → D-glucose  (extracellular)
   Genes: EXG2 or BGL2 or EXG1 or DSE4 or SPR1
   Evidence: PMID 8458852

15. glucan 1,4-alpha-glucosidase, vacuole, EC 3.2.1.3
   glycogen + H2O → D-glucose  (vacuole)
   Genes: SGA1
   Evidence: PMID 11486014

16. hexokinase (D-fructose:ATP), EC 2.7.1.1
   ATP + D-fructose → ADP + D-fructose 6-phosphate + H+  (cytoplasm)
   Genes: HXK1 or HXK2

17. hexokinase (D-mannose:ATP), EC 2.7.1.1
   ATP + D-mannose → ADP + D-mannose 6-phosphate + H+  (cytoplasm)
   Genes: HXK1 or HXK2

18. phosphopentomutase, EC 5.4.2.2, 5.4.2.7
   alpha-D-ribose 1-phosphate(2-) ⇌ ribose-5-phosphate  (cytoplasm)
   Genes: PGM1 or PGM2 or PRM15

19. sucrose hydrolyzing enxyme, EC 3.2.1.26
   H2O + sucrose → D-fructose + D-glucose  (extracellular)
   Genes: SUC2

Genes: GSC2, FKS1, ELO2, ATH1, NTH1, TPS1, TPS2, TSL1, TPS3, MAL32, IMA1, MAL12, IMA3, IMA5, IMA4, EXG2, BGL2, EXG1, DSE4, SPR1, GDB1, SGA1, PGI1, GSY1, GLG2, GLG1, GSY2, GPH1, HXK1, HXK2, GLK1, PGM2, PGM1, PRM15, SUC2, UGP1